Cardiolipin Biosynthesis CL(i-12:0/16:0/i-22:0/25:0) (SMP0686442)

Organism: Rattus norvegicus
Category: Metabolite Pathway / Metabolic
Propagated by homology from SMP0235378

Summary:
Cardiolipin (CL) is an important component of the inner mitochondrial membrane where it constitutes about 20% of the total lipid composition. It is essential for the optimal function of numerous enzymes that are involved in mitochondrial energy metabolism (Wikipedia). Cardiolipin biosynthesis occurs mainly in the mitochondria, but there also exists an alternative synthesis route for CDP-diacylglycerol that takes place in the endoplasmic reticulum. This second route may supplement this pathway. All membrane-localized enzymes are coloured dark green in the image. First, dihydroxyacetone phosphate (or glycerone phosphate) from glycolysis is used by the cytosolic enzyme glycerol-3-phosphate dehydrogenase [NAD(+)] to synthesize sn-glycerol 3-phosphate. Second, the mitochondrial outer membrane enzyme glycerol-3-phosphate acyltransferase esterifies an acyl-group to the sn-1 position of sn-glycerol 3-phosphate to form 1-acyl-sn-glycerol 3-phosphate (lysophosphatidic acid or LPA). Third, the enzyme 1-acyl-sn-glycerol-3-phosphate acyltransferase converts LPA into phosphatidic acid (PA or 1,2-diacyl-sn-glycerol 3-phosphate) by esterifying an acyl-group to the sn-2 position of the glycerol backbone. PA is then transferred to the inner mitochondrial membrane to continue cardiolipin synthesis. Fourth, magnesium-dependent phosphatidate cytidylyltransferase catalyzes the conversion of PA into CDP-diacylglycerol. Fifth, CDP-diacylglycerol--glycerol-3-phosphate 3-phosphatidyltransferase synthesizes phosphatidylglycerophosphate (PGP). Sixth, phosphatidylglycerophosphatase and protein-tyrosine phosphatase dephosphorylates PGP to form phosphatidylglycerol (PG). Last, cardiolipin synthase catalyzes the synthesis of cardiolipin by transferring a phosphatidyl group from a second CDP-diacylglycerol to PG. It requires a divalent metal cation cofactor.

References:
PMID 15057822, PMID 22673903, PMID 15489334, PMID 15632090